Cardiolipin Biosynthesis CL(11:0/11:0/15:0/a-21:0) (PW184246)

Organism: Homo sapiens
Category: Metabolic

Description
Cardiolipin (CL) is an important component of the inner mitochondrial membrane where it constitutes about 20% of the total lipid composition. It is essential for the optimal function of numerous enzymes that are involved in mitochondrial energy metabolism (Wikipedia). Cardiolipin biosynthesis occurs mainly in the mitochondria, but there also exists an alternative synthesis route for CDP-diacylglycerol that takes place in the endoplasmic reticulum. This second route may supplement this pathway. All membrane-localized enzymes are coloured dark green in the image. First, dihydroxyacetone phosphate (or glycerone phosphate) from glycolysis is used by the cytosolic enzyme glycerol-3-phosphate dehydrogenase [NAD(+)] to synthesize sn-glycerol 3-phosphate. Second, the mitochondrial outer membrane enzyme glycerol-3-phosphate acyltransferase esterifies an acyl-group to the sn-1 position of sn-glycerol 3-phosphate to form 1-acyl-sn-glycerol 3-phosphate (lysophosphatidic acid or LPA). Third, the enzyme 1-acyl-sn-glycerol-3-phosphate acyltransferase converts LPA into phosphatidic acid (PA or 1,2-diacyl-sn-glycerol 3-phosphate) by esterifying an acyl-group to the sn-2 position of the glycerol backbone. PA is then transferred to the inner mitochondrial membrane to continue cardiolipin synthesis. Fourth, magnesium-dependent phosphatidate cytidylyltransferase catalyzes the conversion of PA into CDP-diacylglycerol. Fifth, CDP-diacylglycerol--glycerol-3-phosphate 3-phosphatidyltransferase synthesizes phosphatidylglycerophosphate (PGP). Sixth, phosphatidylglycerophosphatase and protein-tyrosine phosphatase dephosphorylates PGP to form phosphatidylglycerol (PG). Last, cardiolipin synthase catalyzes the synthesis of cardiolipin by transferring a phosphatidyl group from a second CDP-diacylglycerol to PG. It requires a divalent metal cation cofactor.

Reactions among these elements
1. Dihydroxyacetone phosphate + NADH => Glycerol 3-phosphate + NAD; catalyst: Glycerol-3-phosphate dehydrogenase [NAD(+)], cytoplasmic (GPD1)

Proteins
Glycerol-3-phosphate dehydrogenase [NAD(+)], cytoplasmic (GPD1, P21695); 1-Acyl-sn-glycerol-3-phosphate acyltransferase epsilon (AGPAT5, Q9NUQ2); Phosphatidate cytidylyltransferase 2 (CDS2, O95674); CDP-diacylglycerol--glycerol-3-phosphate 3-phosphatidyltransferase, mitochondrial (PGS1, Q32NB8); Phosphatidylglycerophosphatase and protein-tyrosine phosphatase 1 (PTPMT1, Q8WUK0); Cardiolipin synthase (CRLS1, Q9UJA2); Glycerol-3-phosphate acyltransferase

Genes in the diagram
GPAM

Metabolites
Coenzyme A; Cytidine monophosphate; Cytidine triphosphate; Dihydroxyacetone phosphate; Glycerol 3-phosphate; Hydrogen Ion; NAD; NADH; PG(16:0/16:0); Phosphate; Pyrophosphate; Undecanoyl-CoA; Water

References
PMID 16678169, PMID 21173190, PMID 22409430, PMID 18238778, PMID 16460752